A KEGG organism pathway
Organism: Herbaspirillum sp. meg3 (Prokaryotes > Bacteria > Betaproteobacteria > Herbaspirillum) (part 1 of 2)
The steps and any description are KEGG's general ones. This genome's genes are matched to them by orthology.

Reaction sequence 1:
(1) Pyruvate <=> (S)-2-Acetolactate. (S)-2-Acetolactate + CO2 <=> 2 Pyruvate (R00226, EC 2.2.1.6). Catalysed by acetolactate synthase I/II/III large subunit: hmeg3_00130, ilvB (hmeg3_13960); acetolactate synthase I/III small subunit: hmeg3_13955.
(2) (S)-2-Acetolactate <=> 3-Hydroxy-3-methyl-2-oxobutanoic acid (R05071, EC 1.1.1.86). Catalysed by ketol-acid reductoisomerase: hmeg3_04910, hmeg3_13950.
(3) 3-Hydroxy-3-methyl-2-oxobutanoic acid <=> (R)-2,3-Dihydroxy-3-methylbutanoate. (R)-2,3-Dihydroxy-3-methylbutanoate + NADP+ <=> 3-Hydroxy-3-methyl-2-oxobutanoic acid + NADPH + H+ (R04440, EC 1.1.1.86). Catalysed by ketol-acid reductoisomerase: hmeg3_04910, hmeg3_13950.
Alternative to steps 2-3: (S)-2-Acetolactate => (R)-2,3-Dihydroxy-3-methylbutanoate. (R)-2,3-Dihydroxy-3-methylbutanoate + NADP+ <=> (S)-2-Acetolactate + NADPH + H+ (R04439, EC 1.1.1.86). Catalysed by ketol-acid reductoisomerase: hmeg3_04910, hmeg3_13950.
(4) (R)-2,3-Dihydroxy-3-methylbutanoate <=> 3-Methyl-2-oxobutanoic acid. (R)-2,3-Dihydroxy-3-methylbutanoate <=> 3-Methyl-2-oxobutanoic acid + H2O (R04441, EC 4.2.1.9). Catalysed by dihydroxy-acid dehydratase: hmeg3_01660, ilvD (hmeg3_17820).
(5) 3-Methyl-2-oxobutanoic acid <=> L-Valine. L-Valine + 2-Oxoglutarate <=> 3-Methyl-2-oxobutanoic acid + L-Glutamate (R01214, EC 2.6.1.42). Catalysed by branched-chain amino acid aminotransferase: hmeg3_20100.
(6) New starting compound: 2-Oxobutanoate <=> (S)-2-Aceto-2-hydroxybutanoate. Pyruvate + 2-Oxobutanoate <=> (S)-2-Aceto-2-hydroxybutanoate + CO2 (R08648, EC 2.2.1.6). Catalysed by acetolactate synthase I/II/III large subunit: hmeg3_00130, ilvB; acetolactate synthase I/III small subunit: hmeg3_13955.
(7) (S)-2-Aceto-2-hydroxybutanoate <=> (R)-3-Hydroxy-3-methyl-2-oxopentanoate (R05069, EC 1.1.1.86). Catalysed by ketol-acid reductoisomerase: hmeg3_04910, hmeg3_13950.
(8) (R)-3-Hydroxy-3-methyl-2-oxopentanoate <=> (R)-2,3-Dihydroxy-3-methylpentanoate. (R)-2,3-Dihydroxy-3-methylpentanoate + NADP+ <=> (R)-3-Hydroxy-3-methyl-2-oxopentanoate + NADPH + H+ (R05068, EC 1.1.1.86). Catalysed by ketol-acid reductoisomerase: hmeg3_04910, hmeg3_13950.
(9) (R)-2,3-Dihydroxy-3-methylpentanoate <=> (S)-3-Methyl-2-oxopentanoic acid. (R)-2,3-Dihydroxy-3-methylpentanoate <=> (S)-3-Methyl-2-oxopentanoic acid + H2O (R05070, EC 4.2.1.9). Catalysed by dihydroxy-acid dehydratase: hmeg3_01660, ilvD.
(10) (S)-3-Methyl-2-oxopentanoic acid <=> L-Isoleucine. L-Isoleucine + 2-Oxoglutarate <=> (S)-3-Methyl-2-oxopentanoic acid + L-Glutamate (R02199, EC 2.6.1.42). Catalysed by branched-chain amino acid aminotransferase: hmeg3_20100.

Reaction sequence 2:
(1) 5-Phospho-alpha-D-ribose 1-diphosphate <=> 1-(5-Phospho-D-ribosyl)-ATP. 1-(5-Phospho-D-ribosyl)-ATP + Diphosphate <=> ATP + 5-Phospho-alpha-D-ribose 1-diphosphate (R01071, EC 2.4.2.17). Catalysed by ATP phosphoribosyltransferase: hmeg3_03475; ATP phosphoribosyltransferase regulatory subunit: hmeg3_08915.
(2) 1-(5-Phospho-D-ribosyl)-ATP <=> Phosphoribosyl-AMP. 1-(5-Phospho-D-ribosyl)-ATP + H2O <=> Phosphoribosyl-AMP + Diphosphate (R04035, EC 3.6.1.31). Catalysed by phosphoribosyl-ATP pyrophosphohydrolase: hmeg3_03520.
(3) Phosphoribosyl-AMP <=> 5-(5-Phospho-D-ribosylaminoformimino)-1-(5-phosphoribosyl)-imidazole-4-carboxamide. Phosphoribosyl-AMP + H2O <=> 5-(5-Phospho-D-ribosylaminoformimino)-1-(5-phosphoribosyl)-imidazole-4-carboxamide (R04037, EC 3.5.4.19). Catalysed by phosphoribosyl-AMP cyclohydrolase: hmeg3_03515.
(4) 5-(5-Phospho-D-ribosylaminoformimino)-1-(5-phosphoribosyl)-imidazole-4-carboxamide <=> N-(5'-Phospho-D-1'-ribulosylformimino)-5-amino-1-(5''-phospho-D-ribosyl)-4-imidazolecarboxamide (R04640, EC 5.3.1.16). Catalysed by phosphoribosylformimino-5-aminoimidazole carboxamide ribotide isomerase: hisA (hmeg3_03505).
(5) N-(5'-Phospho-D-1'-ribulosylformimino)-5-amino-1-(5''-phospho-D-ribosyl)-4-imidazolecarboxamide <=> D-erythro-1-(Imidazol-4-yl)glycerol 3-phosphate. N-(5'-Phospho-D-1'-ribulosylformimino)-5-amino-1-(5''-phospho-D-ribosyl)-4-imidazolecarboxamide + L-Glutamine <=> D-erythro-1-(Imidazol-4-yl)glycerol 3-phosphate + 1-(5'-Phosphoribosyl)-5-amino-4-imidazolecarboxamide + L-Glutamate (R04558, EC 4.3.2.10). Catalysed by imidazole glycerol-phosphate synthase subunit HisF: hmeg3_03510; imidazole glycerol-phosphate synthase subunit HisH: hisH (hmeg3_03500).
(6) D-erythro-1-(Imidazol-4-yl)glycerol 3-phosphate <=> 3-(Imidazol-4-yl)-2-oxopropyl phosphate. D-erythro-1-(Imidazol-4-yl)glycerol 3-phosphate <=> 3-(Imidazol-4-yl)-2-oxopropyl phosphate + H2O (R03457, EC 4.2.1.19). Catalysed by imidazoleglycerol-phosphate dehydratase: hmeg3_03495.
(7) 3-(Imidazol-4-yl)-2-oxopropyl phosphate <=> L-Histidinol phosphate. L-Histidinol phosphate + 2-Oxoglutarate <=> 3-(Imidazol-4-yl)-2-oxopropyl phosphate + L-Glutamate (R03243, EC 2.6.1.9). Catalysed by histidinol-phosphate aminotransferase: hmeg3_00500, hmeg3_03490, hmeg3_17985.
(8) L-Histidinol phosphate <=> L-Histidinol. L-Histidinol phosphate + H2O <=> L-Histidinol + Orthophosphate (R03013, EC 3.1.3.15). Catalysed by histidinol-phosphatase: hmeg3_09330; histidinol-phosphatase: hmeg3_20290.
(9) L-Histidinol <=> L-Histidinal. L-Histidinol + NAD+ <=> L-Histidinal + NADH + H+ (R03012, EC 1.1.1.23). Catalysed by histidinol dehydrogenase: hisD (hmeg3_03480).
(10) L-Histidinal <=> L-Histidine. L-Histidinal + H2O + NAD+ <=> L-Histidine + NADH + H+ (R01163, EC 1.1.1.23). Catalysed by histidinol dehydrogenase: hisD.

Reaction sequence 3:
(1) L-Glutamate <=> L-Glutamyl-tRNA(Glu). tRNA(Glu) + L-Glutamate + ATP <=> L-Glutamyl-tRNA(Glu) + Diphosphate + AMP (R05578, EC 6.1.1.17). Catalysed by glutamyl-tRNA synthetase: hmeg3_15170.
(2) L-Glutamyl-tRNA(Glu) <=> (S)-4-Amino-5-oxopentanoate. L-Glutamyl-tRNA(Glu) + NADPH + H+ <=> (S)-4-Amino-5-oxopentanoate + tRNA(Glu) + NADP+ (R04109, EC 1.2.1.70). Catalysed by glutamyl-tRNA reductase: hmeg3_02950.
(3) (S)-4-Amino-5-oxopentanoate <=> 5-Aminolevulinate. 5-Aminolevulinate <=> (S)-4-Amino-5-oxopentanoate (R02272, EC 5.4.3.8). Catalysed by glutamate-1-semialdehyde 2,1-aminomutase: hemL (hmeg3_04740).
(4) 5-Aminolevulinate <=> Porphobilinogen. 2 5-Aminolevulinate <=> Porphobilinogen + 2 H2O (R00036, EC 4.2.1.24). Catalysed by porphobilinogen synthase: hmeg3_22650.
(5) Porphobilinogen <=> Hydroxymethylbilane. 4 Porphobilinogen + H2O <=> Hydroxymethylbilane + 4 Ammonia (R00084, EC 2.5.1.61). Catalysed by hydroxymethylbilane synthase: hmeg3_16905.
(6) Hydroxymethylbilane <=> Uroporphyrinogen III. Hydroxymethylbilane <=> Uroporphyrinogen III + H2O (R03165, EC 4.2.1.75). Catalysed by uroporphyrinogen-III synthase: hmeg3_16900.
(7) Uroporphyrinogen III <=> Coproporphyrinogen III. Uroporphyrinogen III <=> Coproporphyrinogen III + 4 CO2 (R03197, EC 4.1.1.37). Catalysed by uroporphyrinogen decarboxylase: hmeg3_02480.
(8) Coproporphyrinogen III <=> Protoporphyrinogen IX. Coproporphyrinogen III + Oxygen <=> Protoporphyrinogen IX + 2 CO2 + 2 H2O (R03220, EC 1.3.3.3). Catalysed by coproporphyrinogen III oxidase: hmeg3_18820. Alternatively: Coproporphyrinogen III + 2 S-Adenosyl-L-methionine <=> Protoporphyrinogen IX + 2 CO2 + 2 L-Methionine + 2 5'-Deoxyadenosine (R06895, EC 1.3.98.3). Catalysed by oxygen-independent coproporphyrinogen III oxidase: hemN (hmeg3_12190).
(9) Protoporphyrinogen IX => Protoporphyrin. Protoporphyrinogen IX + 3 Acceptor <=> Protoporphyrin + 3 Reduced acceptor (R12605, EC 1.3.99.-). Catalysed by protoporphyrinogen IX oxidase: hmeg3_09310, hmeg3_20500.
(10) Protoporphyrin <=> Heme. Protoporphyrin + Fe2+ <=> Heme + 2 H+ (R00310, EC 4.98.1.1). Catalysed by protoporphyrin/coproporphyrin ferrochelatase: hmeg3_20395.

Reaction sequence 4:
(1) GTP <=> 2,5-Diamino-6-(5-phospho-D-ribosylamino)pyrimidin-4(3H)-one. GTP + 4 H2O <=> Formate + 2,5-Diamino-6-(5-phospho-D-ribosylamino)pyrimidin-4(3H)-one + 2 Orthophosphate (R00425, EC 3.5.4.25). Catalysed by GTP cyclohydrolase II: ribA (hmeg3_23310); 3,4-dihydroxy 2-butanone 4-phosphate synthase / GTP cyclohydrolase II: ribB (hmeg3_05615).
(2) 2,5-Diamino-6-(5-phospho-D-ribosylamino)pyrimidin-4(3H)-one <=> 5-Amino-6-(5'-phosphoribosylamino)uracil. 2,5-Diamino-6-(5-phospho-D-ribosylamino)pyrimidin-4(3H)-one + H2O <=> 5-Amino-6-(5'-phosphoribosylamino)uracil + Ammonia (R03459, EC 3.5.4.26). Catalysed by diaminohydroxyphosphoribosylaminopyrimidine deaminase / 5-amino-6-(5-phosphoribosylamino)uracil reductase: ribD (hmeg3_05150).
(3) 5-Amino-6-(5'-phosphoribosylamino)uracil <=> 5-Amino-6-(5'-phospho-D-ribitylamino)uracil. 5-Amino-6-(5'-phospho-D-ribitylamino)uracil + NADP+ <=> 5-Amino-6-(5'-phosphoribosylamino)uracil + NADPH + H+ (R03458, EC 1.1.1.193). Catalysed by diaminohydroxyphosphoribosylaminopyrimidine deaminase / 5-amino-6-(5-phosphoribosylamino)uracil reductase: ribD.
(4) 5-Amino-6-(5'-phospho-D-ribitylamino)uracil <=> 5-Amino-6-(1-D-ribitylamino)uracil. 5-Amino-6-(5'-phospho-D-ribitylamino)uracil + H2O <=> 5-Amino-6-(1-D-ribitylamino)uracil + Orthophosphate (R07280, EC 3.1.3.104). Catalysed by FMN hydrolase / 5-amino-6-(5-phospho-D-ribitylamino)uracil phosphatase: hmeg3_20410.
(5) New starting compound: D-Ribulose 5-phosphate <=> L-3,4-Dihydroxybutan-2-one 4-phosphate. D-Ribulose 5-phosphate <=> L-3,4-Dihydroxybutan-2-one 4-phosphate + Formate (R07281, EC 4.1.99.12). Catalysed by 3,4-dihydroxy 2-butanone 4-phosphate synthase / GTP cyclohydrolase II: ribB.
(6) 5-Amino-6-(1-D-ribitylamino)uracil + L-3,4-Dihydroxybutan-2-one 4-phosphate <=> 6,7-Dimethyl-8-(D-ribityl)lumazine. 5-Amino-6-(1-D-ribitylamino)uracil + L-3,4-Dihydroxybutan-2-one 4-phosphate <=> 6,7-Dimethyl-8-(D-ribityl)lumazine + 2 H2O + Orthophosphate (R04457, EC 2.5.1.78). Catalysed by 6,7-dimethyl-8-ribityllumazine synthase: hmeg3_05620, hmeg3_16575.
(7) 6,7-Dimethyl-8-(D-ribityl)lumazine <=> Riboflavin. 2 6,7-Dimethyl-8-(D-ribityl)lumazine <=> Riboflavin + 5-Amino-6-(1-D-ribitylamino)uracil (R00066, EC 2.5.1.9). Catalysed by riboflavin synthase: hmeg3_05145.
(8) Riboflavin <=> FMN. ATP + Riboflavin <=> ADP + FMN (R00549, EC 2.7.1.26). Catalysed by riboflavin kinase / FMN adenylyltransferase: ribF (hmeg3_06670).
(9) FMN <=> FAD. ATP + FMN <=> Diphosphate + FAD (R00161, EC 2.7.7.2). Catalysed by riboflavin kinase / FMN adenylyltransferase: ribF.

Reaction sequence 5:
(1) Chorismate <=> 4-Hydroxybenzoate. 4-Hydroxybenzoate + Pyruvate <=> Chorismate (R01302, EC 4.1.3.40). Catalysed by chorismate lyase: hmeg3_21725.
(2) 4-Hydroxybenzoate + all-trans-Polyprenyl diphosphate <=> 4-Hydroxy-3-polyprenylbenzoate. all-trans-Polyprenyl diphosphate + 4-Hydroxybenzoate <=> 4-Hydroxy-3-polyprenylbenzoate + Diphosphate (R05000, EC 2.5.1.39). Catalysed by 4-hydroxybenzoate polyprenyltransferase: hmeg3_04945.
(3) 4-Hydroxy-3-polyprenylbenzoate <=> 2-Polyprenylphenol. 2-Polyprenylphenol + CO2 <=> 4-Hydroxy-3-polyprenylbenzoate (R04985, EC 4.1.1.98). Catalysed by 4-hydroxy-3-polyprenylbenzoate decarboxylase: hmeg3_05640; flavin prenyltransferase: hmeg3_04010.
(4) 2-Polyprenylphenol <=> 2-Polyprenyl-6-hydroxyphenol. 2-Polyprenylphenol + NADPH + H+ + Oxygen <=> 2-Polyprenyl-6-hydroxyphenol + NADP+ + H2O (R08768, EC 1.14.13.240). Catalysed by 2-polyprenylphenol 6-hydroxylase: hmeg3_03140.
(5) 2-Polyprenyl-6-hydroxyphenol <=> 2-Polyprenyl-6-methoxyphenol. 2-Polyprenyl-6-hydroxyphenol + S-Adenosyl-L-methionine <=> 2-Polyprenyl-6-methoxyphenol + S-Adenosyl-L-homocysteine (R08769, EC 2.1.1.222). Catalysed by 2-polyprenyl-6-hydroxyphenyl methylase / 3-demethylubiquinone-9 3-methyltransferase: hmeg3_18015.
(6) 2-Polyprenyl-6-methoxyphenol <=> 2-Methoxy-6-all-trans-polyprenyl-1,4-benzoquinol. 2-Polyprenyl-6-methoxyphenol + Oxygen <=> 2-Methoxy-6-all-trans-polyprenyl-1,4-benzoquinol + H2O (R12658, EC 1.14.13.-). Catalysed by 2-octaprenyl-6-methoxyphenol hydroxylase: hmeg3_19930.
(7) 2-Methoxy-6-all-trans-polyprenyl-1,4-benzoquinol <=> 5-Methoxy-2-methyl-3-(all-trans-polyprenyl)benzene-1,4-diol. S-Adenosyl-L-methionine + 2-Methoxy-6-all-trans-polyprenyl-1,4-benzoquinol <=> S-Adenosyl-L-homocysteine + 5-Methoxy-2-methyl-3-(all-trans-polyprenyl)benzene-1,4-diol (R09737, EC 2.1.1.201). Catalysed by demethylmenaquinone methyltransferase / 2-methoxy-6-polyprenyl-1,4-benzoquinol methylase: hmeg3_04395.
(8) 5-Methoxy-2-methyl-3-(all-trans-polyprenyl)benzene-1,4-diol <=> 3-Demethylubiquinol. 5-Methoxy-2-methyl-3-(all-trans-polyprenyl)benzene-1,4-diol + Reduced acceptor + Oxygen <=> 3-Demethylubiquinol + Acceptor + H2O (R12067, EC 1.14.99.60). Catalysed by 3-demethoxyubiquinol 3-hydroxylase: hmeg3_04700.
(9) 3-Demethylubiquinol <=> Ubiquinol. S-Adenosyl-L-methionine + 3-Demethylubiquinol <=> S-Adenosyl-L-homocysteine + Ubiquinol (R12657, EC 2.1.1.64). Catalysed by 2-polyprenyl-6-hydroxyphenyl methylase / 3-demethylubiquinone-9 3-methyltransferase: hmeg3_18015.

Reaction sequence 6:
(1) Phosphoenolpyruvate + D-Erythrose 4-phosphate <=> 2-Dehydro-3-deoxy-D-arabino-heptonate 7-phosphate. Phosphoenolpyruvate + D-Erythrose 4-phosphate + H2O <=> 2-Dehydro-3-deoxy-D-arabino-heptonate 7-phosphate + Orthophosphate (R01826, EC 2.5.1.54). Catalysed by 3-deoxy-7-phosphoheptulonate synthase: hmeg3_06830.
(2) 2-Dehydro-3-deoxy-D-arabino-heptonate 7-phosphate <=> 3-Dehydroquinate. 2-Dehydro-3-deoxy-D-arabino-heptonate 7-phosphate <=> 3-Dehydroquinate + Orthophosphate (R03083, EC 4.2.3.4). Catalysed by shikimate kinase / 3-dehydroquinate synthase: hmeg3_03175.
(3) 3-Dehydroquinate <=> 3-Dehydroshikimate. 3-Dehydroquinate <=> 3-Dehydroshikimate + H2O (R03084, EC 4.2.1.10). Catalysed by 3-dehydroquinate dehydratase II: hmeg3_01560, aroQ (hmeg3_21750).
(4) 3-Dehydroshikimate <=> Shikimate. Shikimate + NADP+ <=> 3-Dehydroshikimate + NADPH + H+ (R02413, EC 1.1.1.25). Catalysed by shikimate dehydrogenase: hmeg3_21710.
(5) Shikimate <=> Shikimate 3-phosphate. ATP + Shikimate <=> ADP + Shikimate 3-phosphate (R02412, EC 2.7.1.71). Catalysed by shikimate kinase / 3-dehydroquinate synthase: hmeg3_03175.
(6) Shikimate 3-phosphate <=> 5-O-(1-Carboxyvinyl)-3-phosphoshikimate. Phosphoenolpyruvate + Shikimate 3-phosphate <=> Orthophosphate + 5-O-(1-Carboxyvinyl)-3-phosphoshikimate (R03460, EC 2.5.1.19). Catalysed by 3-phosphoshikimate 1-carboxyvinyltransferase: aroA (hmeg3_17975).
(7) 5-O-(1-Carboxyvinyl)-3-phosphoshikimate <=> Chorismate. 5-O-(1-Carboxyvinyl)-3-phosphoshikimate <=> Chorismate + Orthophosphate (R01714, EC 4.2.3.5). Catalysed by chorismate synthase: hmeg3_17270.

Reaction sequence 7:
(1) Chorismate <=> Anthranilate. Chorismate + Ammonia <=> Anthranilate + Pyruvate + H2O (R00985, EC 4.1.3.27). Catalysed by anthranilate synthase component I: hmeg3_04450; anthranilate synthase component II: hmeg3_04445. Alternatively: Chorismate + L-Glutamine <=> Anthranilate + Pyruvate + L-Glutamate (R00986, EC 4.1.3.27). Catalysed by anthranilate synthase component I: hmeg3_04450; anthranilate synthase component II: hmeg3_04445.
(2) Anthranilate <=> N-(5-Phospho-D-ribosyl)anthranilate. N-(5-Phospho-D-ribosyl)anthranilate + Diphosphate <=> Anthranilate + 5-Phospho-alpha-D-ribose 1-diphosphate (R01073, EC 2.4.2.18). Catalysed by anthranilate phosphoribosyltransferase: trpD (hmeg3_04440).
(3) N-(5-Phospho-D-ribosyl)anthranilate <=> 1-(2-Carboxyphenylamino)-1-deoxy-D-ribulose 5-phosphate (R03509, EC 5.3.1.24). Catalysed by phosphoribosylanthranilate isomerase: hmeg3_17220.
(4) 1-(2-Carboxyphenylamino)-1-deoxy-D-ribulose 5-phosphate <=> Indoleglycerol phosphate. 1-(2-Carboxyphenylamino)-1-deoxy-D-ribulose 5-phosphate <=> Indoleglycerol phosphate + CO2 + H2O (R03508, EC 4.1.1.48). Catalysed by indole-3-glycerol phosphate synthase: hmeg3_04430.
(5) Indoleglycerol phosphate <=> L-Tryptophan. L-Serine + Indoleglycerol phosphate <=> L-Tryptophan + D-Glyceraldehyde 3-phosphate + H2O (R02722, EC 4.2.1.20). Catalysed by tryptophan synthase alpha chain: hmeg3_17210; tryptophan synthase beta chain: trpB (hmeg3_17215).

Reaction sequence 8:
(1) Acetyl-CoA + Oxaloacetate <=> Citrate. Citrate + CoA <=> Acetyl-CoA + H2O + Oxaloacetate (R00351, EC 2.3.3.1, 2.3.3.5). Catalysed by citrate synthase: gltA (hmeg3_08775), hmeg3_14700; 2-methylcitrate synthase: hmeg3_15435.
(2) Citrate <=> cis-Aconitate. Citrate <=> cis-Aconitate + H2O (R01325, EC 4.2.1.3). Catalysed by aconitate hydratase A / 2-methylisocitrate dehydratase: acnA (hmeg3_08725).
(3) cis-Aconitate <=> Isocitrate. Isocitrate <=> cis-Aconitate + H2O (R01900, EC 4.2.1.3). Catalysed by aconitate hydratase A / 2-methylisocitrate dehydratase: acnA.
(4) Isocitrate <=> Glyoxylate. Isocitrate <=> Succinate + Glyoxylate (R00479, EC 4.1.3.1). Catalysed by isocitrate/methylisocitrate lyase: hmeg3_13350.
(5) Acetyl-CoA + Glyoxylate <=> (S)-Malate. (S)-Malate + CoA <=> Acetyl-CoA + H2O + Glyoxylate (R00472, EC 2.3.3.9). Catalysed by malate synthase: hmeg3_08490.
(6) (S)-Malate <=> Oxaloacetate. (S)-Malate + NAD+ <=> Oxaloacetate + NADH + H+ (R00342, EC 1.1.1.37). Catalysed by malate dehydrogenase: hmeg3_08740.

Reaction sequence 9:
(1) L-Aspartate <=> 4-Phospho-L-aspartate. ATP + L-Aspartate <=> ADP + 4-Phospho-L-aspartate (R00480, EC 2.7.2.4). Catalysed by aspartate kinase: hmeg3_09750.
(2) 4-Phospho-L-aspartate <=> L-Aspartate 4-semialdehyde. L-Aspartate 4-semialdehyde + Orthophosphate + NADP+ <=> 4-Phospho-L-aspartate + NADPH + H+ (R02291, EC 1.2.1.11). Catalysed by aspartate-semialdehyde dehydrogenase: asd (hmeg3_17235).
(3) L-Aspartate 4-semialdehyde <=> L-Homoserine. L-Homoserine + NAD+ <=> L-Aspartate 4-semialdehyde + NADH + H+ (R01773, EC 1.1.1.3). Catalysed by homoserine dehydrogenase: hmeg3_08470. Alternatively: L-Homoserine + NADP+ <=> L-Aspartate 4-semialdehyde + NADPH + H+ (R01775, EC 1.1.1.3). Catalysed by homoserine dehydrogenase: hmeg3_08470.
(4) L-Homoserine <=> O-Phospho-L-homoserine. ATP + L-Homoserine <=> ADP + O-Phospho-L-homoserine (R01771, EC 2.7.1.39). Catalysed by homoserine kinase type II: hmeg3_21460.
(5) O-Phospho-L-homoserine <=> L-Threonine. O-Phospho-L-homoserine + H2O <=> L-Threonine + Orthophosphate (R01466, EC 4.2.3.1). Catalysed by threonine synthase: hmeg3_08480.

Reaction sequence 10:
(1) 3-Methyl-2-oxobutanoic acid + Acetyl-CoA <=> alpha-Isopropylmalate. alpha-Isopropylmalate + CoA <=> Acetyl-CoA + 3-Methyl-2-oxobutanoic acid + H2O (R01213, EC 2.3.3.13). Catalysed by 2-isopropylmalate synthase: leuA (hmeg3_06955), hmeg3_13930.
(2) alpha-Isopropylmalate <=> (2R,3S)-3-Isopropylmalate. alpha-Isopropylmalate <=> 2-Isopropylmaleate + H2O (R03968, EC 4.2.1.33). Catalysed by 3-isopropylmalate/(R)-2-methylmalate dehydratase large subunit: leuC (hmeg3_13600), leuC (hmeg3_17260), hmeg3_20915; 3-isopropylmalate/(R)-2-methylmalate dehydratase small subunit: leuD (hmeg3_13605), leuD (hmeg3_17245), hmeg3_20910. Then: (2R,3S)-3-Isopropylmalate <=> 2-Isopropylmaleate + H2O (R04001, EC 4.2.1.33). Catalysed by 3-isopropylmalate/(R)-2-methylmalate dehydratase large subunit: leuC, hmeg3_20915; 3-isopropylmalate/(R)-2-methylmalate dehydratase small subunit: leuD, hmeg3_20910.
(3) (2R,3S)-3-Isopropylmalate => 4-Methyl-2-oxopentanoate. (2R,3S)-3-Isopropylmalate + NAD+ <=> (2S)-2-Isopropyl-3-oxosuccinate + NADH + H+ (R04426, EC 1.1.1.85). Catalysed by 3-isopropylmalate dehydrogenase: leuB (hmeg3_17240). Then: 4-Methyl-2-oxopentanoate + CO2 <=> (2S)-2-Isopropyl-3-oxosuccinate (R01652). Non-enzymatic.

Reaction sequence 11:
(1) D-Glucose 1-phosphate <=> dTDP-glucose. dTTP + D-Glucose 1-phosphate <=> Diphosphate + dTDP-glucose (R02328, EC 2.7.7.24). Catalysed by glucose-1-phosphate thymidylyltransferase: rfbA (hmeg3_01975), rfbA (hmeg3_21355).
(2) dTDP-glucose <=> dTDP-4-oxo-6-deoxy-D-glucose. dTDP-glucose <=> dTDP-4-oxo-6-deoxy-D-glucose + H2O (R06513, EC 4.2.1.46). Catalysed by dTDP-glucose 4,6-dehydratase: rfbB (hmeg3_01980).
(3) dTDP-4-oxo-6-deoxy-D-glucose <=> dTDP-4-dehydro-beta-L-rhamnose (R06514, EC 5.1.3.13). Catalysed by dTDP-4-dehydrorhamnose 3,5-epimerase: rfbC (hmeg3_01970), rfbC (hmeg3_21260).
(4) dTDP-4-dehydro-beta-L-rhamnose <=> dTDP-L-rhamnose. dTDP-L-rhamnose + NADP+ <=> dTDP-4-dehydro-beta-L-rhamnose + NADPH + H+ (R02777, EC 1.1.1.133). Catalysed by dTDP-4-dehydrorhamnose reductase: rfbD (hmeg3_01965).

Reaction sequence 12:
(1) Chorismate <=> Prephenate (R01715, EC 5.4.99.5). Catalysed by chorismate mutase: hmeg3_14290; chorismate mutase / prephenate dehydratase: pheA (hmeg3_17990).
(2) Prephenate <=> Phenylpyruvate. Prephenate <=> Phenylpyruvate + H2O + CO2 (R01373, EC 4.2.1.51, 4.2.1.91). Catalysed by cyclohexadienyl dehydratase: hmeg3_02475; chorismate mutase / prephenate dehydratase: pheA.
(3) Phenylpyruvate <=> L-Phenylalanine. L-Phenylalanine + 2-Oxoglutarate <=> Phenylpyruvate + L-Glutamate (R00694, EC 2.6.1.1, 2.6.1.57, 2.6.1.9). Catalysed by aspartate aminotransferase: hmeg3_23520; histidinol-phosphate aminotransferase: hmeg3_00500, hmeg3_03490, hmeg3_17985; aromatic-amino-acid transaminase: hmeg3_08060.

Reaction sequence 13 (genes listed for only part of it):
(1) D-Glyceraldehyde 3-phosphate + Pyruvate <=> 1-Deoxy-D-xylulose 5-phosphate. Pyruvate + D-Glyceraldehyde 3-phosphate <=> 1-Deoxy-D-xylulose 5-phosphate + CO2 (R05636, EC 2.2.1.7). Catalysed by 1-deoxy-D-xylulose-5-phosphate synthase: hmeg3_04815.
(2) 1-Deoxy-D-xylulose 5-phosphate <=> 2-C-Methyl-D-erythritol 4-phosphate. 2-C-Methyl-D-erythritol 4-phosphate + NADP+ <=> 1-Deoxy-D-xylulose 5-phosphate + NADPH + H+ (R05688, EC 1.1.1.267). Catalysed by 1-deoxy-D-xylulose-5-phosphate reductoisomerase: hmeg3_09965.
(3) 2-C-Methyl-D-erythritol 4-phosphate <=> 4-(Cytidine 5'-diphospho)-2-C-methyl-D-erythritol. 2-C-Methyl-D-erythritol 4-phosphate + CTP <=> 4-(Cytidine 5'-diphospho)-2-C-methyl-D-erythritol + Diphosphate (R05633, EC 2.7.7.60). Catalysed by 2-C-methyl-D-erythritol 4-phosphate cytidylyltransferase: hmeg3_08515.
(4) 4-(Cytidine 5'-diphospho)-2-C-methyl-D-erythritol <=> 2-Phospho-4-(cytidine 5'-diphospho)-2-C-methyl-D-erythritol. 4-(Cytidine 5'-diphospho)-2-C-methyl-D-erythritol + ATP <=> 2-Phospho-4-(cytidine 5'-diphospho)-2-C-methyl-D-erythritol + ADP (R05634, EC 2.7.1.148). Catalysed by 4-diphosphocytidyl-2-C-methyl-D-erythritol kinase: hmeg3_04310.
(5) 2-Phospho-4-(cytidine 5'-diphospho)-2-C-methyl-D-erythritol <=> 2-C-Methyl-D-erythritol 2,4-cyclodiphosphate. 2-Phospho-4-(cytidine 5'-diphospho)-2-C-methyl-D-erythritol <=> 2-C-Methyl-D-erythritol 2,4-cyclodiphosphate + CMP (R05637, EC 4.6.1.12). Catalysed by 2-C-methyl-D-erythritol 2,4-cyclodiphosphate synthase: hmeg3_08510.
(6) 2-C-Methyl-D-erythritol 2,4-cyclodiphosphate <=> 1-Hydroxy-2-methyl-2-butenyl 4-diphosphate. 2-C-Methyl-D-erythritol 2,4-cyclodiphosphate + 2 Reduced ferredoxin <=> 1-Hydroxy-2-methyl-2-butenyl 4-diphosphate + H2O + 2 Oxidized ferredoxin (R08689, EC 1.17.7.1). Catalysed by (E)-4-hydroxy-3-methylbut-2-enyl-diphosphate synthase: hmeg3_08870. Alternatively: 1-Hydroxy-2-methyl-2-butenyl 4-diphosphate + H2O + Oxidized flavodoxin <=> 2-C-Methyl-D-erythritol 2,4-cyclodiphosphate + Reduced flavodoxin (R10859, EC 1.17.7.3). Catalysed by (E)-4-hydroxy-3-methylbut-2-enyl-diphosphate synthase: hmeg3_08870.
(7) 1-Hydroxy-2-methyl-2-butenyl 4-diphosphate <=> Isopentenyl diphosphate. 1-Hydroxy-2-methyl-2-butenyl 4-diphosphate + 2 Reduced ferredoxin + 2 H+ <=> Isopentenyl diphosphate + 2 Oxidized ferredoxin + H2O (R05884, EC 1.17.7.4). Catalysed by 4-hydroxy-3-methylbut-2-en-1-yl diphosphate reductase: hmeg3_18300.
(8) Isopentenyl diphosphate <=> Dimethylallyl diphosphate. Reaction R01123. No gene is listed for this step.

Reaction sequence 14 (genes listed for only part of it):
(1) L-Aspartate <=> 4-Phospho-L-aspartate. Reaction R00480 (hmeg3_09750), as in step 1 of reaction sequence 9.
(2) 4-Phospho-L-aspartate <=> L-Aspartate 4-semialdehyde. Reaction R02291 (asd), as in step 2 of reaction sequence 9.
(3) L-Aspartate 4-semialdehyde <=> (2S,4S)-4-Hydroxy-2,3,4,5-tetrahydrodipicolinate. L-Aspartate 4-semialdehyde + Pyruvate <=> (2S,4S)-4-Hydroxy-2,3,4,5-tetrahydrodipicolinate + H2O (R10147, EC 4.3.3.7). Catalysed by 4-hydroxy-tetrahydrodipicolinate synthase: hmeg3_08025, hmeg3_17135.
(4) (2S,4S)-4-Hydroxy-2,3,4,5-tetrahydrodipicolinate <=> 2,3,4,5-Tetrahydrodipicolinate. 2,3,4,5-Tetrahydrodipicolinate + NAD+ + H2O <=> (2S,4S)-4-Hydroxy-2,3,4,5-tetrahydrodipicolinate + NADH + H+ (R04198, EC 1.17.1.8). Catalysed by 4-hydroxy-tetrahydrodipicolinate reductase: hmeg3_20430. Alternatively: 2,3,4,5-Tetrahydrodipicolinate + NADP+ + H2O <=> (2S,4S)-4-Hydroxy-2,3,4,5-tetrahydrodipicolinate + NADPH + H+ (R04199, EC 1.17.1.8). Catalysed by 4-hydroxy-tetrahydrodipicolinate reductase: hmeg3_20430.
(5) 2,3,4,5-Tetrahydrodipicolinate <=> LL-2,6-Diaminoheptanedioate. Reaction R07613. No gene is listed for this step.
(6) LL-2,6-Diaminoheptanedioate <=> meso-2,6-Diaminoheptanedioate (R02735, EC 5.1.1.7). Catalysed by diaminopimelate epimerase: hmeg3_02860.
(7) meso-2,6-Diaminoheptanedioate <=> L-Lysine. meso-2,6-Diaminoheptanedioate <=> L-Lysine + CO2 (R00451, EC 4.1.1.20). Catalysed by diaminopimelate decarboxylase: lysA (hmeg3_22450).

Reaction sequence 15 (genes listed for only part of it):
(1) D-Glucose 1-phosphate <=> ADP-glucose. Reaction R00948. No gene is listed for this step.
(2) ADP-glucose <=> Amylose. ADP-glucose + Amylose <=> ADP + Amylose (R02421, EC 2.4.1.21). Catalysed by starch synthase: hmeg3_11315.
(3) Amylose <=> Starch (R02110, EC 2.4.1.18). Catalysed by 1,4-alpha-glucan branching enzyme: hmeg3_11330.
(4) Starch <=> Maltodextrin. Starch + n H2O <=> (n+1) Maltodextrin (R11261, EC 3.2.1.68). Catalysed by isoamylase: glgX (hmeg3_11335).
(5) Maltodextrin <=> 1-alpha-D-[(1->4)-alpha-D-Glucosyl](n-1)-alpha-D-glucopyranoside (R01824, EC 5.4.99.15). Catalysed by (1->4)-alpha-D-glucan 1-alpha-D-glucosylmutase: treY (hmeg3_11350).
(6) 1-alpha-D-[(1->4)-alpha-D-Glucosyl](n-1)-alpha-D-glucopyranoside <=> alpha,alpha-Trehalose. 1-alpha-D-[(1->4)-alpha-D-Glucosyl](n-1)-alpha-D-glucopyranoside + H2O <=> alpha,alpha-Trehalose + Maltodextrin (R11256, EC 3.2.1.141). Catalysed by maltooligosyltrehalose trehalohydrolase: treZ (hmeg3_11340).

Reaction sequence 16 (genes listed for only part of it):
(1) Ammonia <=> L-Glutamine. ATP + L-Glutamate + Ammonia <=> ADP + Orthophosphate + L-Glutamine (R00253, EC 6.3.1.2). Catalysed by glutamine synthetase: glnA (hmeg3_15470).
(2) L-Glutamine <=> Carbamoyl phosphate. 2 ATP + L-Glutamine + HCO3- + H2O <=> 2 ADP + Orthophosphate + L-Glutamate + Carbamoyl phosphate (R00575, EC 6.3.5.5). Catalysed by carbamoyl-phosphate synthase large subunit: carB (hmeg3_06525); carbamoyl-phosphate synthase small subunit: hmeg3_06520.
(3) Carbamoyl phosphate <=> L-Citrulline. Carbamoyl phosphate + L-Ornithine <=> Orthophosphate + L-Citrulline (R01398, EC 2.1.3.3). Catalysed by ornithine carbamoyltransferase: argF (hmeg3_06875).
(4) L-Citrulline <=> N-(L-Arginino)succinate. ATP + L-Citrulline + L-Aspartate <=> AMP + Diphosphate + N-(L-Arginino)succinate (R01954, EC 6.3.4.5). Catalysed by argininosuccinate synthase: hmeg3_06865.
(5) N-(L-Arginino)succinate <=> L-Arginine. N-(L-Arginino)succinate <=> Fumarate + L-Arginine (R01086, EC 4.3.2.1). Catalysed by argininosuccinate lyase: argH (hmeg3_16935), hmeg3_20685, argH (hmeg3_23435).
(6) L-Arginine <=> CO2 + Ammonia. Reaction R13308. No gene is listed for this step.

Reaction sequence 17 (genes listed for only part of it):
(1) L-Valine <=> 3-Methyl-2-oxobutanoic acid. Reaction R01214 (hmeg3_20100), as in step 5 of reaction sequence 1.
(2) 3-Methyl-2-oxobutanoic acid <=> 2-Dehydropantoate. 5,10-Methylenetetrahydrofolate + 3-Methyl-2-oxobutanoic acid + H2O <=> Tetrahydrofolate + 2-Dehydropantoate (R01226, EC 2.1.2.11). Catalysed by 3-methyl-2-oxobutanoate hydroxymethyltransferase: panB (hmeg3_20370).
(3) 2-Dehydropantoate <=> (R)-Pantoate. (R)-Pantoate + NADP+ <=> 2-Dehydropantoate + NADPH + H+ (R02472, EC 1.1.1.169). Catalysed by 2-dehydropantoate 2-reductase: hmeg3_00915.
(4) New starting compound: L-Aspartate <=> beta-Alanine. Reaction R00489. No gene is listed for this step.
(5) (R)-Pantoate + beta-Alanine <=> Pantothenate. ATP + (R)-Pantoate + beta-Alanine <=> AMP + Diphosphate + Pantothenate (R02473, EC 6.3.2.1). Catalysed by pantoate--beta-alanine ligase: hmeg3_15240.

Reaction sequence 18 (genes listed for only part of it):
(1) Dimethylallyl diphosphate + Isopentenyl diphosphate <=> Geranyl diphosphate. Dimethylallyl diphosphate + Isopentenyl diphosphate <=> Diphosphate + Geranyl diphosphate (R01658, EC 2.5.1.1). Catalysed by farnesyl diphosphate synthase: hmeg3_04810.
(2) Geranyl diphosphate + Isopentenyl diphosphate <=> trans,trans-Farnesyl diphosphate. Geranyl diphosphate + Isopentenyl diphosphate <=> Diphosphate + trans,trans-Farnesyl diphosphate (R02003, EC 2.5.1.10). Catalysed by farnesyl diphosphate synthase: hmeg3_04810.
(3) trans,trans-Farnesyl diphosphate + Isopentenyl diphosphate <=> Geranylgeranyl diphosphate. Reaction R02061. No gene is listed for this step.

Further reactions:
3-Oxo-OPC8-CoA <=> OPC6-CoA. OPC6-CoA + Acetyl-CoA <=> CoA + 3-Oxo-OPC8-CoA (R07891, EC 2.3.1.16). Catalysed by acetyl-CoA acyltransferase: hmeg3_22345.
3-Oxo-OPC6-CoA <=> OPC4-CoA. OPC4-CoA + Acetyl-CoA <=> CoA + 3-Oxo-OPC6-CoA (R07895, EC 2.3.1.16). Catalysed by acetyl-CoA acyltransferase: hmeg3_22345.
3-Oxo-OPC4-CoA <=> (+)-7-Isojasmonic acid CoA. (+)-7-Isojasmonic acid CoA + Acetyl-CoA <=> CoA + 3-Oxo-OPC4-CoA (R07899, EC 2.3.1.16). Catalysed by acetyl-CoA acyltransferase: hmeg3_22345.
Geranylgeranyl diphosphate <=> Prephytoene diphosphate. 2 Geranylgeranyl diphosphate <=> Diphosphate + Prephytoene diphosphate (R02065, EC 2.5.1.32). Catalysed by 15-cis-phytoene synthase: hpnD (hmeg3_10390).
Prephytoene diphosphate <=> 15-cis-Phytoene. Prephytoene diphosphate <=> Diphosphate + 15-cis-Phytoene (R04218, EC 2.5.1.32). Catalysed by 15-cis-phytoene synthase: hpnD.
Acetyl-CoA <=> Acetoacetyl-CoA. 2 Acetyl-CoA <=> CoA + Acetoacetyl-CoA (R00238, EC 2.3.1.16, 2.3.1.9). Catalysed by acetyl-CoA C-acetyltransferase: hmeg3_00605, hmeg3_01120, hmeg3_04875, hmeg3_16415, hmeg3_22370; acetyl-CoA acyltransferase: hmeg3_22345.
(S)-3-Hydroxy-3-methylglutaryl-CoA <=> (R)-Mevalonate. (R)-Mevalonate + CoA + 2 NAD+ <=> (S)-3-Hydroxy-3-methylglutaryl-CoA + 2 NADH + 2 H+ (R02081, EC 1.1.1.88). Catalysed by hydroxymethylglutaryl-CoA reductase: hmeg3_13460.
trans-Anhydromevalonate 5-phosphate <=> Isopentenyl phosphate. trans-Anhydromevalonate 5-phosphate <=> Isopentenyl phosphate + CO2 (R12895, EC 4.1.1.126). Catalysed by flavin prenyltransferase: hmeg3_04010.
2-Phosphoglycolate <=> Glycolate. 2-Phosphoglycolate + H2O <=> Glycolate + Orthophosphate (R01334, EC 3.1.3.18). Catalysed by phosphoglycolate phosphatase: hmeg3_04455, hmeg3_09105.
Glycolate + Oxygen <=> Glyoxylate + Hydrogen peroxide (R00475, EC 1.1.3.15). Catalysed by glycolate dehydrogenase FAD-linked subunit: hmeg3_04840; glycolate dehydrogenase FAD-binding subunit: hmeg3_04845; glycolate dehydrogenase iron-sulfur subunit: hmeg3_04850.
Hydrogen peroxide <=> Oxygen. 2 Hydrogen peroxide <=> Oxygen + 2 H2O (R00009, EC 1.11.1.6). Catalysed by catalase: hmeg3_06445.
Glyoxylate + L-Glutamate <=> 2-Oxoglutarate + Glycine. Glycine + 2-Oxoglutarate <=> Glyoxylate + L-Glutamate (R00372, EC 2.6.1.44, 2.6.1.-). Catalysed by alanine-glyoxylate transaminase / serine-glyoxylate transaminase / serine-pyruvate transaminase: hmeg3_07730; 2-aminoadipate transaminase: hmeg3_07645.
Glycine <=> L-Serine. 5,10-Methylenetetrahydrofolate + Glycine + H2O <=> Tetrahydrofolate + L-Serine (R00945, EC 2.1.2.1). Catalysed by glycine hydroxymethyltransferase: glyA (hmeg3_18080).
L-Serine + Glyoxylate <=> Hydroxypyruvate + Glycine (R00588, EC 2.6.1.45). Catalysed by alanine-glyoxylate transaminase / serine-glyoxylate transaminase / serine-pyruvate transaminase: hmeg3_07730.
Hydroxypyruvate <=> D-Glycerate. D-Glycerate + NAD+ <=> Hydroxypyruvate + NADH + H+ (R01388, EC 1.1.1.81). Catalysed by glyoxylate/hydroxypyruvate/2-ketogluconate reductase: hmeg3_14570, hmeg3_16065; glyoxylate/hydroxypyruvate reductase: hmeg3_00570, hmeg3_03750, hmeg3_23410, hmeg3_24510.
Hydroxypyruvate <=> D-Glycerate. D-Glycerate + NADP+ <=> Hydroxypyruvate + NADPH + H+ (R01392, EC 1.1.1.79, 1.1.1.81). Catalysed by glyoxylate/hydroxypyruvate/2-ketogluconate reductase: hmeg3_14570, hmeg3_16065; glyoxylate/hydroxypyruvate reductase: hmeg3_00570, hmeg3_03750, hmeg3_23410, hmeg3_24510.
Glycine <=> Ammonia. Glycine + Tetrahydrofolate + NAD+ <=> 5,10-Methylenetetrahydrofolate + Ammonia + CO2 + NADH + H+ (R01221, EC 1.4.1.27). Catalysed by dihydrolipoyl dehydrogenase: lpdA (hmeg3_08790), lpdA (hmeg3_17560); glycine cleavage system H protein: gcvH (hmeg3_11125).
Demethylmenaquinol <=> Menaquinol. Demethylmenaquinol + S-Adenosyl-L-methionine <=> Menaquinol + S-Adenosyl-L-homocysteine (R09736, EC 2.1.1.163). Catalysed by demethylmenaquinone methyltransferase / 2-methoxy-6-polyprenyl-1,4-benzoquinol methylase: hmeg3_04395.
D-Fructose 6-phosphate <=> D-Mannose 6-phosphate. D-Mannose 6-phosphate <=> D-Fructose 6-phosphate (R00772, EC 5.3.1.8). Catalysed by mannose-1-phosphate guanylyltransferase / mannose-6-phosphate isomerase: hmeg3_17925.
D-Mannose 6-phosphate <=> D-Mannose 1-phosphate (R01818, EC 5.4.2.8). Catalysed by phosphomannomutase / phosphoglucomutase: hmeg3_21155.
D-Mannose 1-phosphate <=> GDP-mannose. GTP + D-Mannose 1-phosphate <=> Diphosphate + GDP-mannose (R00885, EC 2.7.7.13). Catalysed by mannose-1-phosphate guanylyltransferase / mannose-6-phosphate isomerase: hmeg3_17925.
Uroporphyrinogen III <=> Precorrin 2. 2 S-Adenosyl-L-methionine + Uroporphyrinogen III <=> 2 S-Adenosyl-L-homocysteine + Precorrin 2 (R03194, EC 2.1.1.107). Catalysed by uroporphyrin-III C-methyltransferase: cobA (hmeg3_15320); uroporphyrin-III C-methyltransferase: hmeg3_16895.
Anthraniloyl-CoA <=> 2-Methylquinolin-4-ol. Anthraniloyl-CoA + 2 Malonyl-CoA <=> 2-Methylquinolin-4-ol + 3 CO2 + 3 CoA (R12049, EC 2.3.1.-). Catalysed by acyl carrier protein: hmeg3_15755, hmeg3_16185, hmeg3_16190, hmeg3_16730.
Indoleglycerol phosphate <=> Indole. Indoleglycerol phosphate <=> Indole + D-Glyceraldehyde 3-phosphate (R02340, EC 4.2.1.20). Catalysed by tryptophan synthase alpha chain: hmeg3_17210; tryptophan synthase beta chain: trpB.
L-Methionine <=> S-Adenosyl-L-methionine. Orthophosphate + Diphosphate + S-Adenosyl-L-methionine <=> ATP + L-Methionine + H2O (R00177, EC 2.5.1.6). Catalysed by S-adenosylmethionine synthetase: hmeg3_02875.
L-4-Hydroxyphenylglycine + L-Arginine + L-Serine <=> Nocardicin G. 5 ATP + 3 L-4-Hydroxyphenylglycine + L-Arginine + L-Serine + H2O <=> 5 AMP + 5 Diphosphate + Nocardicin G + L-4-Hydroxyphenylglycyl-L-arginine (R10880). Catalysed by MbtH protein: hmeg3_11635.
L-Tryptophan <=> Tryptamine. L-Tryptophan <=> Tryptamine + CO2 (R00685, EC 4.1.1.105, 4.1.1.28). Catalysed by aromatic-L-amino-acid/L-tryptophan decarboxylase: hmeg3_01540.
L-Serine <=> O-Acetyl-L-serine. L-Serine + Acetyl-CoA <=> O-Acetyl-L-serine + CoA (R00586, EC 2.3.1.30). Catalysed by serine O-acetyltransferase: cysE (hmeg3_08975), hmeg3_09525, hmeg3_21240.
N6-Hydroxy-L-lysine <=> N6-Acetyl-N6-hydroxy-L-lysine. Acetyl-CoA + N6-Hydroxy-L-lysine <=> CoA + N6-Acetyl-N6-hydroxy-L-lysine (R03168, EC 2.3.1.102). Catalysed by acetyl CoA:N6-hydroxylysine acetyl transferase: hmeg3_11680.

The pathway described above: Biosynthesis of secondary metabolites - Herbaspirillum sp. meg3
KEGG pathway hee01110
Class: Pathway map
